A KEGG organism pathway
Organism: Enterococcus faecalis 62 (Prokaryotes > Bacteria > Bacilli > Enterococcus) (part 1 of 2)
Genes are placed on KEGG's reference pathway by orthology. The organism may not use every step.

Reaction sequence 1:
1. L-Aspartate <=> 4-Phospho-L-aspartate. ATP + L-Aspartate <=> ADP + 4-Phospho-L-aspartate (R00480, EC 2.7.2.4). Catalysed by aspartate kinase: EF62_0701.
2. 4-Phospho-L-aspartate <=> L-Aspartate 4-semialdehyde. L-Aspartate 4-semialdehyde + Orthophosphate + NADP+ <=> 4-Phospho-L-aspartate + NADPH + H+ (R02291, EC 1.2.1.11). Catalysed by aspartate-semialdehyde dehydrogenase: asd (EF62_1628).
3. L-Aspartate 4-semialdehyde <=> L-Homoserine. L-Homoserine + NAD+ <=> L-Aspartate 4-semialdehyde + NADH + H+ (R01773, EC 1.1.1.3). Catalysed by homoserine dehydrogenase: EF62_2640. Alternatively: L-Homoserine + NADP+ <=> L-Aspartate 4-semialdehyde + NADPH + H+ (R01775, EC 1.1.1.3). Catalysed by homoserine dehydrogenase: EF62_2640.
4. L-Homoserine <=> O-Phospho-L-homoserine. ATP + L-Homoserine <=> ADP + O-Phospho-L-homoserine (R01771, EC 2.7.1.39). Catalysed by homoserine kinase: thrB (EF62_2638).
5. O-Phospho-L-homoserine <=> L-Threonine. O-Phospho-L-homoserine + H2O <=> L-Threonine + Orthophosphate (R01466, EC 4.2.3.1). Catalysed by threonine synthase: thrC (EF62_2639).

Reaction sequence 2:
1. L-Valine <=> 3-Methyl-2-oxobutanoic acid. L-Valine + 2-Oxoglutarate <=> 3-Methyl-2-oxobutanoic acid + L-Glutamate (R01214, EC 2.6.1.42). Catalysed by branched-chain amino acid aminotransferase: ilvE (EF62_2166).
2. 3-Methyl-2-oxobutanoic acid <=> 2-Dehydropantoate. 5,10-Methylenetetrahydrofolate + 3-Methyl-2-oxobutanoic acid + H2O <=> Tetrahydrofolate + 2-Dehydropantoate (R01226, EC 2.1.2.11). Catalysed by 3-methyl-2-oxobutanoate hydroxymethyltransferase: panB (EF62_2225).
3. 2-Dehydropantoate <=> (R)-Pantoate. (R)-Pantoate + NADP+ <=> 2-Dehydropantoate + NADPH + H+ (R02472, EC 1.1.1.169). Catalysed by 2-dehydropantoate 2-reductase: panE_1 (EF62_0814), panE_2 (EF62_2033), panE_3 (EF62_2664).
4. New starting compound: L-Aspartate <=> beta-Alanine. L-Aspartate <=> beta-Alanine + CO2 (R00489, EC 4.1.1.11). Catalysed by aspartate 1-decarboxylase: panD (EF62_2223).
5. (R)-Pantoate + beta-Alanine <=> Pantothenate. ATP + (R)-Pantoate + beta-Alanine <=> AMP + Diphosphate + Pantothenate (R02473, EC 6.3.2.1). Catalysed by pantoate--beta-alanine ligase: panC (EF62_2224).

Reaction sequence 3:
1. D-Glucose 1-phosphate <=> dTDP-glucose. dTTP + D-Glucose 1-phosphate <=> Diphosphate + dTDP-glucose (R02328, EC 2.7.7.24). Catalysed by glucose-1-phosphate thymidylyltransferase: epaE (EF62_2489).
2. dTDP-glucose <=> dTDP-4-oxo-6-deoxy-D-glucose. dTDP-glucose <=> dTDP-4-oxo-6-deoxy-D-glucose + H2O (R06513, EC 4.2.1.46). Catalysed by dTDP-glucose 4,6-dehydratase: epaG (EF62_2487).
3. dTDP-4-oxo-6-deoxy-D-glucose <=> dTDP-4-dehydro-beta-L-rhamnose (R06514, EC 5.1.3.13). Catalysed by dTDP-4-dehydrorhamnose 3,5-epimerase: epaF (EF62_2488).
4. dTDP-4-dehydro-beta-L-rhamnose <=> dTDP-L-rhamnose. dTDP-L-rhamnose + NADP+ <=> dTDP-4-dehydro-beta-L-rhamnose + NADPH + H+ (R02777, EC 1.1.1.133). Catalysed by dTDP-4-dehydrorhamnose reductase: epaH (EF62_2486).

Reaction sequence 4:
1. Dimethylallyl diphosphate + Isopentenyl diphosphate <=> Geranyl diphosphate. Dimethylallyl diphosphate + Isopentenyl diphosphate <=> Diphosphate + Geranyl diphosphate (R01658, EC 2.5.1.1). Catalysed by geranylgeranyl diphosphate synthase, type II: EF62_1416.
2. Geranyl diphosphate + Isopentenyl diphosphate <=> trans,trans-Farnesyl diphosphate. Geranyl diphosphate + Isopentenyl diphosphate <=> Diphosphate + trans,trans-Farnesyl diphosphate (R02003, EC 2.5.1.10). Catalysed by geranylgeranyl diphosphate synthase, type II: EF62_1416.
3. trans,trans-Farnesyl diphosphate + Isopentenyl diphosphate <=> Geranylgeranyl diphosphate. trans,trans-Farnesyl diphosphate + Isopentenyl diphosphate <=> Diphosphate + Geranylgeranyl diphosphate (R02061, EC 2.5.1.29). Catalysed by geranylgeranyl diphosphate synthase, type II: EF62_1416.

Reaction sequence 5:
1. L-Serine <=> O-Acetyl-L-serine. L-Serine + Acetyl-CoA <=> O-Acetyl-L-serine + CoA (R00586, EC 2.3.1.30). Catalysed by serine O-acetyltransferase: cysE (EF62_0434).
2. O-Acetyl-L-serine + Hydrogen sulfide <=> L-Cysteine. O-Acetyl-L-serine + Hydrogen sulfide <=> L-Cysteine + Acetate (R00897, EC 2.5.1.47). Catalysed by cysteine synthase: EF62_0678, cysK (EF62_1964).

Reaction sequence 6 (genes listed for only part of it):
1. Chorismate <=> Isochorismate (R01717, EC 5.4.4.2). Catalysed by menaquinone-specific isochorismate synthase: menF (EF62_0766).
2. Isochorismate <=> 2-Succinyl-5-enolpyruvyl-6-hydroxy-3-cyclohexene-1-carboxylate. Isochorismate + 2-Oxoglutarate <=> 2-Succinyl-5-enolpyruvyl-6-hydroxy-3-cyclohexene-1-carboxylate + CO2 (R08165, EC 2.2.1.9). Catalysed by 2-succinyl-5-enolpyruvyl-6-hydroxy-3-cyclohexene-1-carboxylate synthase: menD (EF62_0767).
3. 2-Succinyl-5-enolpyruvyl-6-hydroxy-3-cyclohexene-1-carboxylate <=> (1R,6R)-6-Hydroxy-2-succinylcyclohexa-2,4-diene-1-carboxylate. 2-Succinyl-5-enolpyruvyl-6-hydroxy-3-cyclohexene-1-carboxylate <=> (1R,6R)-6-Hydroxy-2-succinylcyclohexa-2,4-diene-1-carboxylate + Pyruvate (R08166, EC 4.2.99.20). Catalysed by 2-succinyl-6-hydroxy-2,4-cyclohexadiene-1-carboxylate synthase: EF62_0768.
4. (1R,6R)-6-Hydroxy-2-succinylcyclohexa-2,4-diene-1-carboxylate <=> 2-Succinylbenzoate. 2-Succinylbenzoate + H2O <=> (1R,6R)-6-Hydroxy-2-succinylcyclohexa-2,4-diene-1-carboxylate (R04031, EC 4.2.1.113). Catalysed by o-succinylbenzoate synthase: menC (EF62_0769).
5. 2-Succinylbenzoate <=> 2-Succinylbenzoyl-CoA. ATP + 2-Succinylbenzoate + CoA <=> AMP + Diphosphate + 2-Succinylbenzoyl-CoA (R04030, EC 6.2.1.26). Catalysed by o-succinylbenzoate---CoA ligase: menE (EF62_0765).
6. 2-Succinylbenzoyl-CoA <=> 1,4-Dihydroxy-2-naphthoyl-CoA. 2-Succinylbenzoyl-CoA <=> 1,4-Dihydroxy-2-naphthoyl-CoA + H2O (R07263, EC 4.1.3.36). Catalysed by naphthoate synthase: menB (EF62_0764).
7. 1,4-Dihydroxy-2-naphthoyl-CoA <=> 1,4-Dihydroxy-2-naphthoate. 1,4-Dihydroxy-2-naphthoyl-CoA + H2O <=> 1,4-Dihydroxy-2-naphthoate + CoA (R07262, EC 3.1.2.28). Catalysed by 1,4-dihydroxy-2-naphthoyl-CoA hydrolase: EF62_0763.
8. 1,4-Dihydroxy-2-naphthoate + all-trans-Polyprenyl diphosphate <=> Demethylmenaquinol. all-trans-Polyprenyl diphosphate + 1,4-Dihydroxy-2-naphthoate <=> Demethylmenaquinol + Diphosphate + CO2 (R10757, EC 2.5.1.74). Catalysed by 1,4-dihydroxy-2-naphthoate polyprenyltransferase: EF62_0308, EF62_2418.
9. Demethylmenaquinol <=> Menaquinol. Reaction R09736. No gene is listed for this step.

Reaction sequence 7 (genes listed for only part of it):
1. L-Aspartate <=> 4-Phospho-L-aspartate. Reaction R00480 (EF62_0701), as in step 1 of reaction sequence 1.
2. 4-Phospho-L-aspartate <=> L-Aspartate 4-semialdehyde. Reaction R02291 (asd), as in step 2 of reaction sequence 1.
3. L-Aspartate 4-semialdehyde <=> (2S,4S)-4-Hydroxy-2,3,4,5-tetrahydrodipicolinate. L-Aspartate 4-semialdehyde + Pyruvate <=> (2S,4S)-4-Hydroxy-2,3,4,5-tetrahydrodipicolinate + H2O (R10147, EC 4.3.3.7). Catalysed by 4-hydroxy-tetrahydrodipicolinate synthase: dapA (EF62_1629).
4. (2S,4S)-4-Hydroxy-2,3,4,5-tetrahydrodipicolinate <=> 2,3,4,5-Tetrahydrodipicolinate. 2,3,4,5-Tetrahydrodipicolinate + NAD+ + H2O <=> (2S,4S)-4-Hydroxy-2,3,4,5-tetrahydrodipicolinate + NADH + H+ (R04198, EC 1.17.1.8). Catalysed by 4-hydroxy-tetrahydrodipicolinate reductase: dapB (EF62_1936). Alternatively: 2,3,4,5-Tetrahydrodipicolinate + NADP+ + H2O <=> (2S,4S)-4-Hydroxy-2,3,4,5-tetrahydrodipicolinate + NADPH + H+ (R04199, EC 1.17.1.8). Catalysed by 4-hydroxy-tetrahydrodipicolinate reductase: dapB.
5. 2,3,4,5-Tetrahydrodipicolinate <=> LL-2,6-Diaminoheptanedioate. Reaction R07613. No gene is listed for this step.
6. LL-2,6-Diaminoheptanedioate <=> meso-2,6-Diaminoheptanedioate (R02735, EC 5.1.1.7). Catalysed by diaminopimelate epimerase: dapF (EF62_0786).
7. meso-2,6-Diaminoheptanedioate <=> L-Lysine. meso-2,6-Diaminoheptanedioate <=> L-Lysine + CO2 (R00451, EC 4.1.1.20). Catalysed by diaminopimelate decarboxylase: lysA (EF62_1884).

Reaction sequence 8 (genes listed for only part of it):
1. Phosphoenolpyruvate + D-Erythrose 4-phosphate <=> 2-Dehydro-3-deoxy-D-arabino-heptonate 7-phosphate. Phosphoenolpyruvate + D-Erythrose 4-phosphate + H2O <=> 2-Dehydro-3-deoxy-D-arabino-heptonate 7-phosphate + Orthophosphate (R01826, EC 2.5.1.54). Catalysed by 3-deoxy-7-phosphoheptulonate synthase: aroF (EF62_1942).
2. 2-Dehydro-3-deoxy-D-arabino-heptonate 7-phosphate <=> 3-Dehydroquinate. 2-Dehydro-3-deoxy-D-arabino-heptonate 7-phosphate <=> 3-Dehydroquinate + Orthophosphate (R03083, EC 4.2.3.4). Catalysed by 3-dehydroquinate synthase: aroB (EF62_1943).
3. 3-Dehydroquinate <=> 3-Dehydroshikimate. 3-Dehydroquinate <=> 3-Dehydroshikimate + H2O (R03084, EC 4.2.1.10). Catalysed by 3-dehydroquinate dehydratase I: aroD (EF62_2106).
4. 3-Dehydroshikimate <=> Shikimate. Reaction R02413. No gene is listed for this step.
5. Shikimate <=> Shikimate 3-phosphate. ATP + Shikimate <=> ADP + Shikimate 3-phosphate (R02412, EC 2.7.1.71). Catalysed by shikimate kinase: aroK (EF62_1947).
6. Shikimate 3-phosphate <=> 5-O-(1-Carboxyvinyl)-3-phosphoshikimate. Phosphoenolpyruvate + Shikimate 3-phosphate <=> Orthophosphate + 5-O-(1-Carboxyvinyl)-3-phosphoshikimate (R03460, EC 2.5.1.19). Catalysed by 3-phosphoshikimate 1-carboxyvinyltransferase: aroA (EF62_1946).
7. 5-O-(1-Carboxyvinyl)-3-phosphoshikimate <=> Chorismate. 5-O-(1-Carboxyvinyl)-3-phosphoshikimate <=> Chorismate + Orthophosphate (R01714, EC 4.2.3.5). Catalysed by chorismate synthase: aroC (EF62_1944).

Reaction sequence 9 (genes listed for only part of it):
1. Acetyl-CoA <=> Acetoacetyl-CoA. 2 Acetyl-CoA <=> CoA + Acetoacetyl-CoA (R00238, EC 2.3.1.9). Catalysed by acetyl-CoA C-acetyltransferase: EF62_1815.
2. Acetoacetyl-CoA + Acetyl-CoA <=> (S)-3-Hydroxy-3-methylglutaryl-CoA. (S)-3-Hydroxy-3-methylglutaryl-CoA + CoA <=> Acetyl-CoA + H2O + Acetoacetyl-CoA (R01978, EC 2.3.3.10). Catalysed by hydroxymethylglutaryl-CoA synthase: EF62_1814.
3. (S)-3-Hydroxy-3-methylglutaryl-CoA <=> (R)-Mevalonate. Reaction R02082. No gene is listed for this step.
4. (R)-Mevalonate <=> (R)-5-Phosphomevalonate. ATP + (R)-Mevalonate <=> ADP + (R)-5-Phosphomevalonate (R02245, EC 2.7.1.36). Catalysed by mevalonate kinase: mvk (EF62_1277).
5. (R)-5-Phosphomevalonate <=> (R)-5-Diphosphomevalonate. ATP + (R)-5-Phosphomevalonate <=> ADP + (R)-5-Diphosphomevalonate (R03245, EC 2.7.4.2). Catalysed by phosphomevalonate kinase: mvaK2 (EF62_1275).
6. (R)-5-Diphosphomevalonate <=> Isopentenyl diphosphate. ATP + (R)-5-Diphosphomevalonate <=> ADP + Orthophosphate + Isopentenyl diphosphate + CO2 (R01121, EC 4.1.1.33). Catalysed by diphosphomevalonate decarboxylase: mvaD (EF62_1276).
7. Isopentenyl diphosphate <=> Dimethylallyl diphosphate (R01123, EC 5.3.3.2). Catalysed by isopentenyl-diphosphate Delta-isomerase: fni (EF62_1274).

Reaction sequence 10 (genes listed for only part of it):
1. D-Glyceraldehyde 3-phosphate + Pyruvate <=> 1-Deoxy-D-xylulose 5-phosphate. Reaction R05636. No gene is listed for this step.
2. 1-Deoxy-D-xylulose 5-phosphate <=> 2-C-Methyl-D-erythritol 4-phosphate. Reaction R05688. No gene is listed for this step.
3. 2-C-Methyl-D-erythritol 4-phosphate <=> 4-(Cytidine 5'-diphospho)-2-C-methyl-D-erythritol. 2-C-Methyl-D-erythritol 4-phosphate + CTP <=> 4-(Cytidine 5'-diphospho)-2-C-methyl-D-erythritol + Diphosphate (R05633, EC 2.7.7.60). Catalysed by 2-C-methyl-D-erythritol 4-phosphate cytidylyltransferase: EF62_2472.
4. 4-(Cytidine 5'-diphospho)-2-C-methyl-D-erythritol <=> 2-Phospho-4-(cytidine 5'-diphospho)-2-C-methyl-D-erythritol. 4-(Cytidine 5'-diphospho)-2-C-methyl-D-erythritol + ATP <=> 2-Phospho-4-(cytidine 5'-diphospho)-2-C-methyl-D-erythritol + ADP (R05634, EC 2.7.1.148). Catalysed by 4-diphosphocytidyl-2-C-methyl-D-erythritol kinase: ispE (EF62_0441).
5. 2-Phospho-4-(cytidine 5'-diphospho)-2-C-methyl-D-erythritol <=> 2-C-Methyl-D-erythritol 2,4-cyclodiphosphate. 2-Phospho-4-(cytidine 5'-diphospho)-2-C-methyl-D-erythritol <=> 2-C-Methyl-D-erythritol 2,4-cyclodiphosphate + CMP (R05637, EC 4.6.1.12). Catalysed by 2-C-methyl-D-erythritol 2,4-cyclodiphosphate synthase: ispF (EF62_0432).
6. 2-C-Methyl-D-erythritol 2,4-cyclodiphosphate <=> 1-Hydroxy-2-methyl-2-butenyl 4-diphosphate. Reaction R08689 or R10859. No gene is listed for this step.
7. 1-Hydroxy-2-methyl-2-butenyl 4-diphosphate <=> Isopentenyl diphosphate. Reaction R05884. No gene is listed for this step.
8. Isopentenyl diphosphate <=> Dimethylallyl diphosphate. Reaction R01123 (fni), as in step 7 of reaction sequence 9.

Reaction sequence 11 (genes listed for only part of it):
1. Ammonia <=> L-Glutamine. ATP + L-Glutamate + Ammonia <=> ADP + Orthophosphate + L-Glutamine (R00253, EC 6.3.1.2). Catalysed by glutamine synthetase: glnA (EF62_2460).
2. L-Glutamine <=> Carbamoyl phosphate. 2 ATP + L-Glutamine + HCO3- + H2O <=> 2 ADP + Orthophosphate + L-Glutamate + Carbamoyl phosphate (R00575, EC 6.3.5.5). Catalysed by carbamoyl-phosphate synthase large subunit: carB (EF62_2092); carbamoyl-phosphate synthase small subunit: carA (EF62_2093).
3. Carbamoyl phosphate <=> L-Citrulline. Carbamoyl phosphate + L-Ornithine <=> Orthophosphate + L-Citrulline (R01398, EC 2.1.3.3). Catalysed by ornithine carbamoyltransferase: argB (EF62_0490).
4. L-Citrulline <=> N-(L-Arginino)succinate. Reaction R01954. No gene is listed for this step.
5. N-(L-Arginino)succinate <=> L-Arginine. Reaction R01086. No gene is listed for this step.
6. L-Arginine <=> CO2 + Ammonia. Reaction R13308. No gene is listed for this step.

Further reactions:
  (S)-3-Hydroxy-3-methylglutaryl-CoA <=> (R)-Mevalonate. (R)-Mevalonate + CoA + 2 NAD+ <=> (S)-3-Hydroxy-3-methylglutaryl-CoA + 2 NADH + 2 H+ (R02081, EC 1.1.1.88). Catalysed by hydroxymethylglutaryl-CoA reductase: EF62_1816.
  Pyruvate <=> (S)-2-Acetolactate. (S)-2-Acetolactate + CO2 <=> 2 Pyruvate (R00226, EC 2.2.1.6). Catalysed by acetolactate synthase I/II/III large subunit: alsS (EF62_1657).
  2-Oxobutanoate <=> (S)-2-Aceto-2-hydroxybutanoate. Pyruvate + 2-Oxobutanoate <=> (S)-2-Aceto-2-hydroxybutanoate + CO2 (R08648, EC 2.2.1.6). Catalysed by acetolactate synthase I/II/III large subunit: alsS.
  (S)-3-Methyl-2-oxopentanoic acid <=> L-Isoleucine. L-Isoleucine + 2-Oxoglutarate <=> (S)-3-Methyl-2-oxopentanoic acid + L-Glutamate (R02199, EC 2.6.1.42). Catalysed by branched-chain amino acid aminotransferase: ilvE.
  Coproporphyrinogen III <=> Protoporphyrinogen IX. Coproporphyrinogen III + 2 S-Adenosyl-L-methionine <=> Protoporphyrinogen IX + 2 CO2 + 2 L-Methionine + 2 5'-Deoxyadenosine (R06895, EC 1.3.98.3). Catalysed by oxygen-independent coproporphyrinogen III oxidase: EF62_1747.
  Protoporphyrin <=> Heme. Protoporphyrin + Fe2+ <=> Heme + 2 H+ (R00310, EC 4.98.1.1). Catalysed by protoporphyrin/coproporphyrin ferrochelatase: hemH (EF62_2349).
  2-Phosphoglycolate <=> Glycolate. 2-Phosphoglycolate + H2O <=> Glycolate + Orthophosphate (R01334, EC 3.1.3.18). Catalysed by phosphoglycolate phosphatase: EF62_0024, EF62_2700.
  Hydrogen peroxide <=> Oxygen. 2 Hydrogen peroxide <=> Oxygen + 2 H2O (R00009, EC 1.11.1.6). Catalysed by catalase: katA (EF62_1974).
  Glycine <=> L-Serine. 5,10-Methylenetetrahydrofolate + Glycine + H2O <=> Tetrahydrofolate + L-Serine (R00945, EC 2.1.2.1). Catalysed by glycine hydroxymethyltransferase: EF62_2722.
  Glycine <=> Ammonia. Glycine + Tetrahydrofolate + NAD+ <=> 5,10-Methylenetetrahydrofolate + Ammonia + CO2 + NADH + H+ (R01221, EC 1.4.1.27). Catalysed by dihydrolipoyl dehydrogenase: lpdA (EF62_1807), lpdA (EF62_2039); glycine cleavage system H protein: EF62_2708.
  5-Amino-6-(5'-phospho-D-ribitylamino)uracil <=> 5-Amino-6-(1-D-ribitylamino)uracil. 5-Amino-6-(5'-phospho-D-ribitylamino)uracil + H2O <=> 5-Amino-6-(1-D-ribitylamino)uracil + Orthophosphate (R07280, EC 3.1.3.104). Catalysed by 5-amino-6-(5-phospho-D-ribitylamino)uracil phosphatase: EF62_1476, EF62_1477.
  Riboflavin <=> FMN. ATP + Riboflavin <=> ADP + FMN (R00549, EC 2.7.1.26). Catalysed by riboflavin kinase / FMN adenylyltransferase: ribF (EF62_1737).
  FMN <=> FAD. ATP + FMN <=> Diphosphate + FAD (R00161, EC 2.7.7.2). Catalysed by riboflavin kinase / FMN adenylyltransferase: ribF.
  D-Fructose 6-phosphate <=> D-Mannose 6-phosphate. D-Mannose 6-phosphate <=> D-Fructose 6-phosphate (R00772, EC 5.3.1.8). Catalysed by mannose-6-phosphate isomerase: manA (EF62_2757).
  Anthraniloyl-CoA <=> 2-Methylquinolin-4-ol. Anthraniloyl-CoA + 2 Malonyl-CoA <=> 2-Methylquinolin-4-ol + 3 CO2 + 3 CoA (R12049, EC 2.3.1.-). Catalysed by acyl carrier protein: acpP_1 (EF62_0177), acpP_2 (EF62_2981).
  L-Methionine <=> S-Adenosyl-L-methionine. Orthophosphate + Diphosphate + S-Adenosyl-L-methionine <=> ATP + L-Methionine + H2O (R00177, EC 2.5.1.6). Catalysed by S-adenosylmethionine synthetase: metK (EF62_1166).
  Prephenate <=> Phenylpyruvate. Prephenate <=> Phenylpyruvate + H2O + CO2 (R01373, EC 4.2.1.51). Catalysed by prephenate dehydratase: pheA (EF62_1948).
  L-Arogenate <=> L-Phenylalanine. L-Arogenate <=> L-Phenylalanine + H2O + CO2 (R00691, EC 4.2.1.51). Catalysed by prephenate dehydratase: pheA.
  trans,trans-Farnesyl diphosphate <=> di-trans,poly-cis-Undecaprenyl diphosphate. trans,trans-Farnesyl diphosphate + 8 Isopentenyl diphosphate <=> di-trans,poly-cis-Undecaprenyl diphosphate + 8 Diphosphate (R06447, EC 2.5.1.31). Catalysed by undecaprenyl diphosphate synthase: uppS (EF62_2704).
  Acyl-carrier protein + Malonyl-CoA <=> Malonyl-[acyl-carrier protein]. Malonyl-CoA + Acyl-carrier protein <=> CoA + Malonyl-[acyl-carrier protein] (R01626, EC 2.3.1.39). Catalysed by [acyl-carrier-protein] S-malonyltransferase: fabD (EF62_2979).
  Acetyl-CoA <=> Malonyl-CoA. ATP + Acetyl-CoA + HCO3- <=> ADP + Orthophosphate + Malonyl-CoA (R00742, EC 6.4.1.2). Catalysed by acetyl-CoA carboxylase, biotin carboxylase subunit: accC (EF62_2974); acetyl-CoA carboxylase carboxyl transferase subunit alpha: accA (EF62_2972); acetyl-CoA carboxylase carboxyl transferase subunit beta: accD (EF62_2973); acetyl-CoA carboxylase biotin carboxyl carrier protein: accB (EF62_2976).
  Acetaldehyde <=> Acetate. Acetaldehyde + NAD+ + H2O <=> Acetate + NADH + H+ (R00710, EC 1.2.1.3). Catalysed by aldehyde dehydrogenase (NAD+): EF62_0622.
  cis-beta-D-Glucosyl-2-hydroxycinnamate <=> cis-2-Hydroxycinnamate. cis-beta-D-Glucosyl-2-hydroxycinnamate + H2O <=> cis-2-Hydroxycinnamate + D-Glucose (R04998, EC 3.2.1.21). Catalysed by beta-glucosidase: EF62_1682.
  Malonyl-CoA <=> Dodecanoyl-[acyl-carrier protein]. Malonyl-CoA + Acetyl-CoA <=> Dodecanoyl-[acyl-carrier protein] (R11671). Catalysed by 3-oxoacyl-[acyl-carrier protein] reductase: fabG_2 (EF62_2146), fabG_1 (EF62_2978); enoyl-[acyl-carrier protein] reductase I: fabI (EF62_0670); [acyl-carrier-protein] S-malonyltransferase: fabD.
  Phosphoenolpyruvate + Glycerone <=> Pyruvate + Glycerone phosphate (R01012, EC 2.7.1.121). Catalysed by phosphoenolpyruvate---glycerone phosphotransferase subunit DhaK: dhaK (EF62_1811).
  Pyruvate <=> Phosphoenolpyruvate. ATP + Pyruvate <=> ADP + Phosphoenolpyruvate (R00200, EC 2.7.1.40). Catalysed by pyruvate kinase: pyk (EF62_1484).
  Pyruvate <=> Acetyl-CoA. Pyruvate + CoA + NAD+ <=> Acetyl-CoA + CO2 + NADH + H+ (R00209, EC 1.2.1.104). Catalysed by pyruvate dehydrogenase E1 component subunit alpha: pdhA (EF62_1804); pyruvate dehydrogenase E1 component subunit beta: pdhB (EF62_1805); dihydrolipoyl dehydrogenase: lpdA; pyruvate dehydrogenase E2 component (dihydrolipoyllysine-residue acetyltransferase): pdh (EF62_1806).
  Pyruvate <=> Acetyl-CoA. 2 Reduced ferredoxin + Acetyl-CoA + CO2 + 2 H+ <=> 2 Oxidized ferredoxin + Pyruvate + CoA (R01196, EC 1.2.7.1). Catalysed by pyruvate-ferredoxin/flavodoxin oxidoreductase: nifJ_1 (EF62_2458), nifJ_2 (EF62_2730).
  Dimethylallyl diphosphate <=> tRNA containing 6-isopentenyladenosine. Dimethylallyl diphosphate + tRNA adenine <=> Diphosphate + tRNA containing 6-isopentenyladenosine (R01122, EC 2.5.1.75). Catalysed by tRNA dimethylallyltransferase: miaA (EF62_2463).
  (S)-2-Acetolactate <=> (R)-Acetoin. (S)-2-Acetolactate <=> (R)-Acetoin + CO2 (R02948, EC 4.1.1.5). Catalysed by acetolactate decarboxylase: budA (EF62_1658).
  L-Valine <=> 3-Methyl-2-oxobutanoic acid. L-Valine + Pyruvate <=> 3-Methyl-2-oxobutanoic acid + L-Alanine (R01215, EC 2.6.1.66). Catalysed by alanine-synthesizing transaminase: EF62_1757.
  2-Oxoglutarate <=> Succinyl-CoA. 2-Oxoglutarate + CoA + NAD+ <=> Succinyl-CoA + CO2 + NADH + H+ (R08549, EC 1.2.1.105). Catalysed by dihydrolipoyl dehydrogenase: lpdA.
  L-Glutamate <=> 2-Oxoglutarate. 2 L-Glutamate + NADP+ <=> L-Glutamine + 2-Oxoglutarate + NADPH + H+ (R00114, EC 1.4.1.13). Catalysed by glutamate synthase (NADPH) small chain: gltA (EF62_2731).
  L-Glutamate <=> L-Glutamyl 5-phosphate. ATP + L-Glutamate <=> ADP + L-Glutamyl 5-phosphate (R00239, EC 2.7.2.11). Catalysed by glutamate 5-kinase: proB (EF62_0428).

Name of this pathway: Biosynthesis of secondary metabolites - Enterococcus faecalis 62
KEGG pathway efl01110
Class: Pathway map
